erythro-tetrahydrobiopterin biosynthesis I in Diaphorobacter nitroreducens
Subsystem of Diaphorobacter-nitroreducens (paromita98/RECONSTRUCTION-OF-GENOME-SCALE-METABOLIC-MODEL), a genome-scale metabolic model of Diaphorobacter nitroreducens. It holds 5 reactions.

reaction | equation | compartment | EC | gene rule | PMID
GTP 7,8-8,9-dihydrolase | H2O + GTP => 2 H+ + Formate + 7,8-Dihydroneopterin 3'-triphosphate | cytosol | 3.5.4.16 | - | -
formamidopyrimidine nucleoside triphosphate amidohydrolase | H2O + Formamidopyrimidine nucleoside triphosphate <=> H+ + Formate + 2,5-Diaminopyrimidine nucleoside triphosphate | cytosol | 3.5.4.16 | - | -
2,5-Diaminopyrimidine nucleoside triphosphate mutase | 2,5-Diaminopyrimidine nucleoside triphosphate <=> 2,5-Diamino-6-(5'-triphosphoryl-3',4'-trihydroxy-2'-oxopentyl)- amino-4-oxopyrimidine | cytosol | 3.5.4.16 | - | -
2-Amino-4-hydroxy-6-(erythro-1,2,3-trihydroxypropyl) dihydropteridine triphosphate hydrolase | 2,5-Diamino-6-(5'-triphosphoryl-3',4'-trihydroxy-2'-oxopentyl)- amino-4-oxopyrimidine => H2O + 7,8-Dihydroneopterin 3'-triphosphate | cytosol | 3.5.4.16 | - | -
GTP 8,9-hydrolase | H2O + GTP => H+ + Formamidopyrimidine nucleoside triphosphate | cytosol | 3.5.4.16 | - | -